Nucleotide sugar metabolism in Streptococcus agalactiae GB00653
Subsystem of AGORA2 Streptococcus agalactiae GB00653, a genome-scale metabolic model of Streptococcus agalactiae GB00653, version 2.01. It holds 4 reactions and 9 genes.

- CDP-3,6-dideoxy-D-glucose ⇌ CDP-3,6-dideoxy-D-mannose in the cytosol. CDP-3,6-dideoxy-D-glucose 2-epimerase, encoded by WP_000717643.1 or SAG0336_RS112540.
- dTTP + D-Glucose 1-phosphate + H+ → dTDP-glucose(2-) + Diphosphate in the cytosol. Glucose-1-Phosphate Thymidylyltransferase (EC 2.7.7.24), encoded by SAG0336_RS0111360 or WP_000676114.1.
- dTDP-glucose(2-) → dTDP-4-dehydro-6-deoxy-alpha-D-glucose(2-) + H2O in the cytosol. DTDPglucose 4, 6-Dehydratase (EC 4.2.1.46), encoded by SAG0336_RS119150 or WP_000134282.1 or SAG0336_RS116540.
- ATP + alpha-D-Ribose 5-phosphate ⇌ ADP + H+ + D-Ribose 1,5-bisphosphate in the cytosol. ATP:D-ribose-5-phosphate 1-phosphotransferase, encoded by QOR44_RS05390 [WP_000068109.1] or SAG0336_RS112110.